S-methyl-5-thio-alpha-D-ribose 1-phosphate degradation II in an organism or community that the file does not name
Subsystem of R_gnavus (DriesClose/Validation-PaRMMoSaHN), a genome-scale metabolic model of an organism or community that the file does not name. It holds 3 reactions and 3 genes.

- MTTL + O-Acetyl-L-homoserine → H+ + L-Methionine + Acetate in the cytosol. O-acetyl-L-homoserine:methanethiol 3-amino-3-carboxypropyltransferase (EC 2.5.1.49), encoded by BPNJPA_09045 or BPNJPA_14750.
- O-Acetyl-L-homoserine + H2S → Acetate + Homocysteine in the cytosol. O-acetyl-L-homoserine:hydrogen sulfide S-(3-amino-3-carboxypropyl)transferase (EC 2.5.1.49), encoded by BPNJPA_09045 or BPNJPA_14750.
- O-Acetyl-L-serine + H2S2O3 + trdrd → H+ + Acetate + L-Cysteine + Sulfite + trdox in the cytosol. O3-acetyl-L-serine:thiosulfate 2-amino-2-carboxyethyltransferase (reducing, L-cysteine-forming) (EC 2.5.1.49), encoded by BPNJPA_09045 or BPNJPA_09560 or BPNJPA_14750.

Genes: BPNJPA_09045, BPNJPA_14750, BPNJPA_09560